Lysine metabolism in Enterococcus faecium E2369
Subsystem of AGORA2 Enterococcus faecium E2369, a genome-scale metabolic model of Enterococcus faecium E2369, version 2.01. It holds 7 reactions and 7 genes.

1. 4-hydroxy-tetrahydrodipicolinate synthase (4HTHDS)
   L-Aspartate 4-semialdehyde + Pyruvate ⇌ 4-hydroxy-tetrahydrodipicolinate + H2O + H+  (cytosol)
   Genes: 1138932.3.1669.peg or 1138932.3.2723.peg

2. 4-hydroxy-tetrahydrodipicolinate reductase (4HTHDR)
   4-hydroxy-tetrahydrodipicolinate + H+ + NADH ⇌ H2O + NAD+ + 2,3,4,5-Tetrahydrodipicolinate  (cytosol)
   Genes: 1138932.3.1670.peg

3. L,L-diaminopimelate aminotransferase (irreversible) (26DAPLLATi)
   L-glutamate + H2O + H+ + 2,3,4,5-Tetrahydrodipicolinate → LL-2,6-Diaminoheptanedioate + 2-Oxoglutarate  (cytosol)
   Genes: 1138932.3.1671.peg

4. diaminopimelate epimerase (DAPE), EC 5.1.1.7
   LL-2,6-Diaminoheptanedioate ⇌ meso-2,6-Diaminoheptanedioate  (cytosol)
   Genes: OM5_RS13905
   MetaNetX MNXR1432

5. Acetyl-L,L-diaminopimelate aminotransferase (ACEDIPIT), EC 2.6.1.-
   2-Oxoglutarate + N6-Acetyl-LL-2,6-diaminoheptanedioate ⇌ N Acetyl L 2 amino 6 oxopimelate + L-glutamate  (cytosol)
   Genes: 1138932.3.1674.peg
   MetaNetX MNXR36038

6. N-acetyl-L,L-diaminopimelate deacetylase irreversible (DAPDAi)
   H2O + N6-Acetyl-LL-2,6-diaminoheptanedioate → LL-2,6-Diaminoheptanedioate + Acetate  (cytosol)
   Genes: 1138932.3.1668_17.peg

7. lysine decarboxylase (LYSDC), EC 4.1.1.18
   H+ + L-lysine → 1,5-Diaminopentane + CO2  (cytosol)
   MetaNetX MNXR3346